Pathway: Quorum sensing - Streptococcus thermophilus ASCC 1275
KEGG pathway sthe02024
Organism: Streptococcus thermophilus ASCC 1275 (Prokaryotes > Bacteria > Bacilli > Streptococcus)
The steps and any description are KEGG's general ones. This genome's genes are matched to them by orthology.
Only part of this genome's gene assignments is listed here.
Class: Cellular Processes > Cellular community - prokaryotes

## Interactions and regulation (reference wiring, genes placed by orthology)
- Key: -> activation, -| inhibition, => induced expression, =| repressed expression, --- binding, -+- dissociation, ..> indirect effect, -/- lost interaction, ... state change.
- T303_09265 [agrC] -> T303_09260 [agrA] (phosphorylation)
- T303_09260 [agrA] => T303_09260 [agrA]; T303_09265 [agrC]
- T303_02550 [comR] => T303_01925 [comX1_2]
- T303_09270 [blpC] is linked to T303_09265 [agrC] via Blp
- T303_09260 [agrA] => T303_09275 [blpB]; T303_09270 [blpC]
- T303_03130 [luxS] is linked to R-THMF (relation type not given)
- T303_05645 [nisK] -> T303_05640 [nisR] (phosphorylation)
- T303_05640 [nisR] => T303_01765 [lanC]; T303_05645 [nisK]; T303_05640 [nisR]

## Genes
- T303_09475: phospho-2-dehydro-3-deoxyheptonate aldolase [K01626; EC 2.5.1.54]
- T303_08790: anthranilate synthase component I [K01657; EC 4.1.3.27]
- T303_08785: anthranilate synthase component II [K01658; EC 4.1.3.27]
- T303_02945: branched-chain amino acid transport system ATP-binding protein [K01995]
- T303_02950: branched-chain amino acid transport system ATP-binding protein [K01996]
- T303_02935: branched-chain amino acid transport system permease protein [K01997]
- T303_02940: branched-chain amino acid transport system permease protein [K01998]
- T303_02930: branched-chain amino acid transport system substrate-binding protein [K01999]
- T303_09485: preprotein translocase subunit SecA [K03070; EC 7.4.2.8]
- secE (T303_02290): preprotein translocase subunit SecE [K03073]
- T303_04290: preprotein translocase subunit SecG [K03075]
- T303_00525: preprotein translocase subunit SecY [K03076]
- T303_05590: signal recognition particle subunit SRP54 [K03106; EC 3.6.5.4]
- T303_08040: fused signal recognition particle receptor [K03110]
- T303_02205: preprotein translocase subunit YajC [K03210]
- T303_03130: S-ribosylhomocysteine lyase [K07173; EC 4.4.1.21]
- T303_09265: sensor histidine kinase [K07706; EC 2.7.13.3]
- T303_09260: response regulator-like protein [K07707]
- T303_08070: oligopeptide transport system ATP-binding protein [K10823]
- T303_01925: competence protein ComX [K12296]
- T303_08085: oligopeptide transport system permease protein [K15581]
- T303_08080: oligopeptide transport system permease protein [K15582]
- T303_08075: oligopeptide transport system ATP-binding protein [K15583]
- T303_02550: HTH-type transcriptional regulator, regulator for ComX [K20342]
- T303_09270: peptide pheromone BlpC [K20343]
- T303_09275: membrane fusion protein, peptide pheromone/bacteriocin exporter [K20345]
- T303_01765: class I lanthipeptide synthase [K20484; EC 3.13.2.4]
- T303_05645: sensor histidine kinase [K20487; EC 2.7.13.3]
- T303_05640: multidrug ABC transporter [K20488]
